Cardiolipin Biosynthesis CL(18:2(9Z,12Z)/14:0/22:5(4Z,7Z,10Z,13Z,16Z)/18:1(9Z)) (SMP0656590)

Organism: Rattus norvegicus
Category: Metabolite Pathway / Metabolic
Propagated by homology from SMP0216784

Description
Cardiolipin (CL) is an important component of the inner mitochondrial membrane where it constitutes about 20% of the total lipid composition. It is essential for the optimal function of numerous enzymes that are involved in mitochondrial energy metabolism (Wikipedia). Cardiolipin biosynthesis occurs mainly in the mitochondria, but there also exists an alternative synthesis route for CDP-diacylglycerol that takes place in the endoplasmic reticulum. This second route may supplement this pathway. All membrane-localized enzymes are coloured dark green in the image. First, dihydroxyacetone phosphate (or glycerone phosphate) from glycolysis is used by the cytosolic enzyme glycerol-3-phosphate dehydrogenase [NAD(+)] to synthesize sn-glycerol 3-phosphate. Second, the mitochondrial outer membrane enzyme glycerol-3-phosphate acyltransferase esterifies an acyl-group to the sn-1 position of sn-glycerol 3-phosphate to form 1-acyl-sn-glycerol 3-phosphate (lysophosphatidic acid or LPA). Third, the enzyme 1-acyl-sn-glycerol-3-phosphate acyltransferase converts LPA into phosphatidic acid (PA or 1,2-diacyl-sn-glycerol 3-phosphate) by esterifying an acyl-group to the sn-2 position of the glycerol backbone. PA is then transferred to the inner mitochondrial membrane to continue cardiolipin synthesis. Fourth, magnesium-dependent phosphatidate cytidylyltransferase catalyzes the conversion of PA into CDP-diacylglycerol. Fifth, CDP-diacylglycerol--glycerol-3-phosphate 3-phosphatidyltransferase synthesizes phosphatidylglycerophosphate (PGP). Sixth, phosphatidylglycerophosphatase and protein-tyrosine phosphatase dephosphorylates PGP to form phosphatidylglycerol (PG). Last, cardiolipin synthase catalyzes the synthesis of cardiolipin by transferring a phosphatidyl group from a second CDP-diacylglycerol to PG. It requires a divalent metal cation cofactor.

References
PMID 15057822, PMID 22673903, PMID 15489334, PMID 15632090